ATP-driven transport in Plasmodium knowlesi strain H
Subsystem of Plasmodium knowlesi strain H_GCF_000006355.2.faa (wupeng1998/PEAR), a genome-scale metabolic model of Plasmodium knowlesi strain H. It holds 10 reactions and 1 gene.
The model file names no subsystems; reactions are grouped by the subsystem or pathway that their identifiers have in BiGG, VMH, KEGG or MetaCyc, so a group may be only a fragment of its pathway.

1. L-arginine transport via ABC system, EC 3.6.3.21
   L-Arginine [extracellular space] + ATP [cytosol] + H2O [cytosol] -> ADP [cytosol] + L-Arginine [cytosol] + H+ [cytosol] + Phosphate [cytosol]
   Genes: XP_002258856.1

2. L-asparagine transport via ABC system
   L-Asparagine [extracellular space] + ATP [cytosol] + H2O [cytosol] -> ADP [cytosol] + L-Asparagine [cytosol] + H+ [cytosol] + Phosphate [cytosol]
   Genes: XP_002258856.1

3. Glycine transport via ABC system
   ATP [cytosol] + Glycine [extracellular space] + H2O [cytosol] -> ADP [cytosol] + Glycine [cytosol] + H+ [cytosol] + Phosphate [cytosol]
   Genes: XP_002258856.1

4. L-lysine transport via ABC system, EC 3.6.3.21
   ATP [cytosol] + H2O [cytosol] + L-Lysine [extracellular space] -> ADP [cytosol] + H+ [cytosol] + L-Lysine [cytosol] + Phosphate [cytosol]
   Genes: XP_002258856.1

5. NAabc
   ATP [cytosol] + H2O [cytosol] + Sodium [extracellular space] -> ADP [cytosol] + H+ [cytosol] + Sodium [cytosol] + Phosphate [cytosol]
   Genes: XP_002258856.1

6. PHEabc
   ATP [cytosol] + H2O [cytosol] + L-Phenylalanine [extracellular space] -> ADP [cytosol] + H+ [cytosol] + L-Phenylalanine [cytosol] + Phosphate [cytosol]
   Genes: XP_002258856.1

7. L-serine transport via ABC system
   ATP [cytosol] + H2O [cytosol] + L-Serine [extracellular space] -> ADP [cytosol] + H+ [cytosol] + Phosphate [cytosol] + L-Serine [cytosol]
   Genes: XP_002258856.1

8. L-threonine transport via ABC system
   ATP [cytosol] + H2O [cytosol] + L-Threonine [extracellular space] -> ADP [cytosol] + H+ [cytosol] + Phosphate [cytosol] + L-Threonine [cytosol]
   Genes: XP_002258856.1

9. TRPabc
   ATP [cytosol] + H2O [cytosol] + L-Tryptophan [extracellular space] -> ADP [cytosol] + H+ [cytosol] + Phosphate [cytosol] + L-Tryptophan [cytosol]
   Genes: XP_002258856.1

10. TYRabc
   ATP [cytosol] + H2O [cytosol] + L-Tyrosine [extracellular space] -> ADP [cytosol] + H+ [cytosol] + Phosphate [cytosol] + L-Tyrosine [cytosol]
   Genes: XP_002258856.1